Phosphatidylinositol phosphate metabolism in Homo sapiens
Subsystem of blankName (saracardoso/Metabolic_Models), a genome-scale metabolic model of Homo sapiens. It holds 8 reactions and 9 genes.

1. Phosphatidylinositol-3,4-Bisphosphate 4-Phosphatase, EC 3.1.3.66
   H2O + phosphatidylinositol-4,5-bisphosphate → 1-phosphatidyl-1D-myo-inositol-5-phosphate + Pi  (nucleus)
   Evidence: PMID 11756679, 7556092, 7567999, 9295334, 9356448 Closed in the default model.

2. Phosphatidylinositol-3,4,5-Trisphosphate 3-Phosphatase, EC 3.1.3.67
   1-phosphatidyl-1D-myo-inositol-5-phosphate + H2O → PI pool + Pi  (nucleus)
   Evidence: PMID 7556092, 9367831 Closed in the default model.

3. Phospholipase D, EC 3.1.4.4
   H2O + PI pool → H+ + inositol + phosphatidate-LD-PI pool  (cytosol)
   Genes: PLD2
   Evidence: PMID 3135804

4. Phospholipase D, EC 3.1.4.4
   H2O + PI pool → H+ + inositol + phosphatidate-LD-PI pool  (endoplasmic reticulum)
   Genes: PLD1
   Evidence: PMID 3135804 Closed in the default model.

5. Phosphatidylinositol-3,4-Bisphosphate 4-Phosphatase, EC 3.1.3.66
   H2O + phosphatidylinositol-4,5-bisphosphate → Pi + 1-phosphatidyl-1D-myo-inositol-5-phosphate  (mitochondria)
   Genes: OXSM
   Evidence: PMID 11756679, 7556092, 7567999, 9295334, 9356448 Closed in the default model.

6. 1-Phosphatidylinositol 4-Kinase, EC 2.7.1.67
   ATP + 1-phosphatidyl-1D-myo-inositol-5-phosphate → ADP + H+ + phosphatidylinositol-4,5-bisphosphate  (mitochondria)
   Genes: PI4KB or PI4KA
   Evidence: PMID 10358929, 11493657, 7961848, 9211928 Closed in the default model.

7. 1-Phosphatidylinositol-4-Phosphate 5-Kinase, EC 2.7.1.68
   ATP + phosphatidylinositol-3,5-bisphosphate → ADP + H+ + phosphatidylinositol-3,4,5-trisphosphate  (endoplasmic reticulum)
   Genes: PIP4K2A or PIP4K2C or PIP4K2B
   Evidence: PMID 10231032, 10358929, 11493657, 9211928 Closed in the default model.

8. Phosphatidylinositol-3,4,5-Trisphosphate 3-Phosphatase, EC 3.1.3.67
   H2O + phosphatidylinositol-3,4,5-trisphosphate → phosphatidylinositol-3,5-bisphosphate + Pi  (endoplasmic reticulum)
   Genes: TPTE2
   Evidence: PMID 7556092 Closed in the default model.